Lipoic acid metabolism in Chlamydia trachomatis IU888
Subsystem of Path2Models BMID000000142165, a genome-scale metabolic model of Chlamydia trachomatis IU888. It holds 4 reactions and 5 genes.
The model assigns no subsystems; reactions are grouped by the KEGG pathway of their KEGG reaction, so a group may be only a fragment of its pathway. Arrows are two-way because the pipeline did not curate directions.

- 2 5'-deoxyadenosine + 2 L-methionine zwitterion + Lipoyl-[acp] <-> 2 S-adenosyl-L-methionine + 2 a sulfur acceptor + octanoyl-[acyl-carrier protein] in the intracellular. octanoyl-[acp]:sulfur sulfurtransferase (EC 2.8.1.8), encoded by BN442_5661.
- 2 5'-deoxyadenosine + 2 L-methionine zwitterion + a [lipoyl-carrier protein] N6-lipoyl-L-lysine <-> 2 S-adenosyl-L-methionine + Protein N6-(octanoyl)lysine + 2 a sulfur acceptor in the intracellular. protein N6-(octanoyl)lysine:sulfur sulfurtransferase (EC 2.8.1.8), encoded by BN442_5661.
- AMP + a [lipoyl-carrier protein] N6-lipoyl-L-lysine <-> lipoyl-AMP(1-) + apoprotein in the intracellular. R07771 (EC 2.7.7.63), encoded by BN442_2851 or BN442_5071.
- H(+) + lipoate + ATP <-> diphosphate(3-) + lipoyl-AMP(1-) in the intracellular. ATP:lipoate adenylyltransferase (EC 2.7.7.63), encoded by BN442_2851 or BN442_5071 or MetaCyc_GJU4_299_MONOMER or MetaCyc_GJU4_530_MONOMER.

Genes: BN442_5661, BN442_2851, BN442_5071, MetaCyc_GJU4_299_MONOMER, MetaCyc_GJU4_530_MONOMER